EMBL GEMs Bacteroides coprophilus DSM 18228 JCM 13818: NAD Metabolism
Organism: Bacteroides coprophilus DSM 18228 JCM 13818
6 reactions and 5 genes.
The model file names no subsystems; reactions are grouped by the subsystem or pathway that their identifiers have in BiGG, VMH, KEGG or MetaCyc, so a group may be only a fragment of its pathway.

- ATP + Deamino-NAD+ + L-Glutamine + H2O → AMP + L-Glutamate + H+ + NAD+ + Diphosphate in the cytosol. Nicotinate-mononucleotide adenylyltransferase (EC 6.3.5.1), encoded by I6J50_RS04615.
- H2O + NMN → Phosphate + N Ribosylnicotinamide C11H15N2O5 in the cytosol. Nicotinamide ribonucleotide phosphohydrolase (EC 3.1.3.5), encoded by surE or I6J50_RS11685 or I6J50_RS11680.
- Phosphate + N Ribosylnicotinamide C11H15N2O5 ⇌ H+ + Nicotinamide + Alpha-D-Ribose 1-phosphate in the cytosol. Purine nucleoside phosphorylase (EC 2.4.2.1), encoded by I6J50_RS13170.
- H+ + Nicotinate + Alpha-D-Ribose 1-phosphate → Phosphate + Nicotinate D-ribonucleoside in the cytosol. Nucleotide phosphatase (EC 2.4.2.1), encoded by I6J50_RS13170.
- ATP + Nicotinate D-ribonucleoside → ADP + H+ + Nicotinate D-ribonucleotide in the cytosol. Nicotinate D-ribonucleotide synthase (ATP) (EC 2.7.1.173), encoded by I6J50_RS11685 or I6J50_RS11680.
- H2O + Nicotinate D-ribonucleotide → Phosphate + Nicotinate D-ribonucleoside in the cytosol. 5'-nucleotidase (EC 3.1.3.5), encoded by surE.